One subsystem of 28137.14 (emmamglass/PATHGENN), a genome-scale metabolic model of Prevotella veroralis: 11 reactions and 9 genes.
The model file names no subsystems; reactions are grouped by the subsystem or pathway that their identifiers have in BiGG, VMH, KEGG or MetaCyc, so a group may be only a fragment of its pathway.
The model names genes by KEGG entries, such as pfus:ADJ77_09055. These are probably homologs, not this organism's own genes.

1. Cdp-Me Kinase, EC 2.7.1.148
   4--cytidine5-diphospho-2-C-methyl-D-erythritol + ATP <=> 2-phospho-4--cytidine5-diphospho-2-C-methyl-D-erythritol + ADP + H+  (cytosol)
   Genes: pfus:ADJ77_09055

2. 1-Deoxy-D-xylulose-5-phosphate isomeroreductase, EC 1.1.1.267
   2-C-methyl-D-erythritol4-phosphate + NADP <=> NADPH + H+ + 1-deoxy-D-xylulose5-phosphate  (cytosol)
   Genes: pje:CRM71_01230

3. (E)-4-hydroxy-3-methylbut-2-en-1-yl-diphosphate:oxidized ferredoxin, EC 1.17.7.1
   2-C-methyl-D-erythritol2-4-cyclodiphosphate + 2 H+ + 2 Reducedferredoxin <=> H2O + 1-Hydroxy-2-methyl-2-butenyl 4-diphosphate + 2 Oxidizedferredoxin  (cytosol)
   Genes: pmz:HMPREF0659_A5022

4. (E)-4-hydroxy-3-methylbut-2-en-1-yl diphosphate reductase, EC 1.17.1.2
   1-Hydroxy-2-methyl-2-butenyl 4-diphosphate + NADH + H+ => DMAPP + H2O + NAD  (cytosol)
   Genes: pfus:ADJ77_08175 or piv:NCTC13079_00754

5. (2E,6E)-farnesyl diphosphate synthetase, EC 2.5.1.1
   Isopentenyldiphosphate + DMAPP => PPi + H+ + Geranyldiphosphate  (cytosol)
   Genes: pfus:ADJ77_07750

6. (2E,6E)-farnesyl diphosphate synthase, EC 2.5.1.10
   Geranyldiphosphate + Isopentenyldiphosphate => PPi + H+ + Farnesyldiphosphate  (cytosol)
   Genes: pfus:ADJ77_07750

7. (2E,6E)-Farnesyl-Diphosphate:Isopentenyl-Diphosphate Farnesyltranstransferase (Adding 5 Isopentenyl Units), EC 2.5.1.90
   5 Isopentenyldiphosphate + Farnesyldiphosphate => 5 PPi + 5 H+ + Farnesylfarnesylgeraniol  (cytosol)
   Genes: pfus:ADJ77_06330

8. Trans,Trans-Farnesyl-Diphosphate:Isopentenyl-Diphosphate Farnesyltranstransferase, EC 2.5.1.29
   Isopentenyldiphosphate + Farnesyldiphosphate => Geranylgeranyl diphosphate + PPi + H+  (cytosol)
   Genes: pfus:ADJ77_07750

9. (E)-4-hydroxy-3-methylbut-2-en-1-yl diphosphate reductase, EC 1.17.1.2
   NADPH + H+ + 1-Hydroxy-2-methyl-2-butenyl 4-diphosphate => H2O + NADP + Isopentenyldiphosphate  (cytosol)
   Genes: pfus:ADJ77_08175 or piv:NCTC13079_00754

10. Di-Trans,Poly-Cis-Decaprenyl-Diphosphate:Isopentenyl-Diphosphate, EC 2.5.1.31
   trans,trans,cis-Geranylgeranyl diphosphate + 7 Isopentenyldiphosphate => 7 PPi + 7 H+ + Bactoprenyl diphosphate  (cytosol)
   Genes: pdn:HMPREF9137_0559

11. 2-C-methyl-D-erythritol 2,4-cyclodiphosphate synthase, EC 4.6.1.12
   CMP + 2-C-methyl-D-erythritol2-4-cyclodiphosphate => 2-phospho-4--cytidine5-diphospho-2-C-methyl-D-erythritol  (cytosol)
   Genes: pje:CRM71_00450

Genes: pfus:ADJ77_06330, pfus:ADJ77_09055, pje:CRM71_01230, pfus:ADJ77_08175, piv:NCTC13079_00754, pdn:HMPREF9137_0559, pfus:ADJ77_07750, pmz:HMPREF0659_A5022, pje:CRM71_00450

Subsystem: Terpenoid backbone biosynthesis